One subsystem of Mada106 (Talon-Jost/SynCom), a genome-scale metabolic model of an organism or community that the file does not name: 4 reactions and 6 genes.

1. L-methionine methanethiol-lyase (deaminating;2-oxobutanoate-forming), EC 4.4.1.11
   H2O + L-Methionine -> NH3 + MTTL + 2-Oxobutyrate  (cytosol)
   Genes: gnl_DSMZ_unitig_0_quiver_consensus_1153032_1154318 or gnl_DSMZ_unitig_0_quiver_consensus_1877812_1876727 or gnl_DSMZ_unitig_0_quiver_consensus_2509811_2508684

2. Selenomethionine methanethiol-lyase (deaminating), EC 4.4.1.1, 4.2.1.15
   H2O + Selenomethionine <-> NH3 + 2-Oxobutyrate + Methaneselenol  (cytosol)
   Genes: gnl_DSMZ_unitig_0_quiver_consensus_1153032_1154318 or gnl_DSMZ_unitig_0_quiver_consensus_1877737_1876727 or gnl_DSMZ_unitig_0_quiver_consensus_2509802_2508678 or gnl_DSMZ_unitig_0_quiver_consensus_958931_957933

3. L-methionine methanethiol-lyase, EC 4.4.1.11
   L-Methionine <-> MTTL + 2-Aminobut-2-enoate  (cytosol)
   Genes: gnl_DSMZ_unitig_0_quiver_consensus_1153032_1154318 or gnl_DSMZ_unitig_0_quiver_consensus_1877812_1876727 or gnl_DSMZ_unitig_0_quiver_consensus_2509811_2508684

4. 2-Aminobut-2-enoate aminohydrolase (spontaneous), EC 4.4.1.1, 4.2.1.15
   H2O + 2-Aminobut-2-enoate -> NH3 + 2-Oxobutyrate  (cytosol)
   Genes: gnl_DSMZ_unitig_0_quiver_consensus_1153032_1154318 or gnl_DSMZ_unitig_0_quiver_consensus_1877737_1876727 or gnl_DSMZ_unitig_0_quiver_consensus_2509802_2508678 or gnl_DSMZ_unitig_0_quiver_consensus_958931_957933

Subsystem: dimethyl sulfide biosynthesis from methionine